Phosphate and sulfur in an organism or community that the file does not name
Subsystem of 790 (emmaatlls/git_repository_emma), a genome-scale metabolic model of an organism or community that the file does not name. It holds 7 reactions and 1 gene.
The model file names no subsystems; reactions are grouped by the subsystem or pathway that their identifiers have in BiGG, VMH, KEGG or MetaCyc, so a group may be only a fragment of its pathway.

1. FMN dependent monooxygenase  ethanesulfonate
   Ethanesulfonate + Flavin mononucleotide reduced C17H21N4O9P + O2 -> Acetaldehyde + FMN C17H19N4O9P + H2O + H+ + Sulfite  (cytosol)
   Genes: COMOFD_05853

2. FMN dependent monooxygenase  butanesulfonate
   Butanesulfonate + Flavin mononucleotide reduced C17H21N4O9P + O2 -> Butanal + FMN C17H19N4O9P + H2O + H+ + Sulfite  (cytosol)
   Genes: COMOFD_05853

3. FMN dependent monooxygenase  hexanesulfonate
   Flavin mononucleotide reduced C17H21N4O9P + Hexanesulfonate + O2 -> FMN C17H19N4O9P + H2O + H+ + Hexanal + Sulfite  (cytosol)
   Genes: COMOFD_05853

4. FMN dependent monooxygenase  taurine
   Flavin mononucleotide reduced C17H21N4O9P + O2 + Taurine -> Aminoacetaldehyde C2H5NO + FMN C17H19N4O9P + H2O + H+ + Sulfite  (cytosol)
   Genes: COMOFD_05853

5. FMN dependent monooxygenase  sulfoacetate
   Flavin mononucleotide reduced C17H21N4O9P + O2 + Sulfoacetate -> FMN C17H19N4O9P + Glyoxylate + H2O + H+ + Sulfite  (cytosol)
   Genes: COMOFD_05853

6. FMN dependent monooxygenase  isethionate
   Flavin mononucleotide reduced C17H21N4O9P + Isethionate + O2 -> FMN C17H19N4O9P + Glycolaldehyde + H2O + H+ + Sulfite  (cytosol)
   Genes: COMOFD_05853

7. FmnRD dependent monooxygenase  methanesulfonate
   Flavin mononucleotide reduced C17H21N4O9P + Methanesulfonate + O2 -> Formaldehyde + FMN C17H19N4O9P + H2O + H+ + Sulfite  (cytosol)
   Genes: COMOFD_05853